Glycolysis / Gluconeogenesis - Arsenophonus apicola aApi_AU
KEGG pathway aapc00010
Organism: Arsenophonus apicola aApi_AU (Prokaryotes > Bacteria > Enterobacteria > Arsenophonus)
Derived from the reference map by orthology, which does not show that the pathway is active here.
Only part of this genome's gene assignments is listed here.
Class: Metabolism > Carbohydrate metabolism

Glycolysis is the process of converting glucose into pyruvate and generating small amounts of ATP (energy) and NADH (reducing power). It is a central pathway that produces important precursor metabolites: six-carbon compounds of glucose-6P and fructose-6P and three-carbon compounds of glycerone-P, glyceraldehyde-3P, glycerate-3P, phosphoenolpyruvate, and pyruvate. Acetyl-CoA, another important precursor metabolite, is produced by oxidative decarboxylation of pyruvate. When the enzyme genes of this pathway are examined in completely sequenced genomes, the reaction steps of three-carbon compounds from glycerone-P to pyruvate form a conserved core module, which is found in almost all organisms and which sometimes contains operon structures in bacterial genomes. Gluconeogenesis is a synthesis pathway of glucose from noncarbohydrate precursors. It is essentially a reversal of glycolysis with minor variations of alternative paths.

Gluconeogenesis, oxaloacetate => fructose-6P (module M00003, complete in this genome):
(1) Oxaloacetate => Phosphoenolpyruvate. ATP + Oxaloacetate <=> ADP + Phosphoenolpyruvate + CO2 (R00341, EC 4.1.1.49). Catalysed by phosphoenolpyruvate carboxykinase (ATP): pckA (QG404_01370).
(2) Phosphoenolpyruvate <=> 2-Phospho-D-glycerate. 2-Phospho-D-glycerate <=> Phosphoenolpyruvate + H2O (R00658, EC 4.2.1.11). Catalysed by enolase 1/2/3: eno (QG404_11755).
(3) 2-Phospho-D-glycerate <=> 3-Phospho-D-glycerate (R01518, EC 5.4.2.11). Catalysed by 2,3-bisphosphoglycerate-dependent phosphoglycerate mutase: gpmA (QG404_10520); 2,3-bisphosphoglycerate-dependent phosphoglycerate mutase: gpmB (QG404_04015).
(4) 3-Phospho-D-glycerate <=> 3-Phospho-D-glyceroyl phosphate. ATP + 3-Phospho-D-glycerate <=> ADP + 3-Phospho-D-glyceroyl phosphate (R01512, EC 2.7.2.3). Catalysed by phosphoglycerate kinase: pgk (QG404_11700).
(5) 3-Phospho-D-glyceroyl phosphate <=> D-Glyceraldehyde 3-phosphate. D-Glyceraldehyde 3-phosphate + Orthophosphate + NAD+ <=> 3-Phospho-D-glyceroyl phosphate + NADH + H+ (R01061, EC 1.2.1.12). Catalysed by glyceraldehyde 3-phosphate dehydrogenase (phosphorylating): gapA (QG404_08125).
(6) D-Glyceraldehyde 3-phosphate <=> Glycerone phosphate (R01015, EC 5.3.1.1). Catalysed by triosephosphate isomerase (TIM): tpiA (QG404_14565).
(7) Glycerone phosphate + D-Glyceraldehyde 3-phosphate <=> D-Fructose 1,6-bisphosphate. D-Fructose 1,6-bisphosphate <=> Glycerone phosphate + D-Glyceraldehyde 3-phosphate (R01068, EC 4.1.2.13). Catalysed by fructose-bisphosphate aldolase, class II: fbaA (QG404_11695); fructose-bisphosphate aldolase, class I: fbaB (QG404_07605).
(8) D-Fructose 1,6-bisphosphate => D-Fructose 6-phosphate. D-Fructose 1,6-bisphosphate + H2O <=> D-Fructose 6-phosphate + Orthophosphate (R00762, EC 3.1.3.11). Catalysed by fructose-1,6-bisphosphatase I: fbp (QG404_02390).

Pyruvate oxidation, pyruvate => acetyl-CoA (module M00307, complete in this genome):
(1) Pyruvate + Thiamin diphosphate => 2-(alpha-Hydroxyethyl)thiamine diphosphate. Pyruvate + Thiamin diphosphate <=> 2-(alpha-Hydroxyethyl)thiamine diphosphate + CO2 (R00014, EC 1.2.4.1). Catalysed by pyruvate dehydrogenase E1 component: aceE (QG404_05030).
(2) 2-(alpha-Hydroxyethyl)thiamine diphosphate + Enzyme N6-(lipoyl)lysine <=> [Dihydrolipoyllysine-residue acetyltransferase] S-acetyldihydrolipoyllysine + Thiamin diphosphate (R03270, EC 1.2.4.1). Catalysed by pyruvate dehydrogenase E1 component: aceE.
(3) [Dihydrolipoyllysine-residue acetyltransferase] S-acetyldihydrolipoyllysine <=> Acetyl-CoA + Enzyme N6-(dihydrolipoyl)lysine. Acetyl-CoA + Enzyme N6-(dihydrolipoyl)lysine <=> CoA + [Dihydrolipoyllysine-residue acetyltransferase] S-acetyldihydrolipoyllysine (R02569, EC 2.3.1.12). Catalysed by pyruvate dehydrogenase E2 component (dihydrolipoyllysine-residue acetyltransferase): aceF (QG404_05035).
  Alternative to steps 1-3: Pyruvate => Acetyl-CoA. Pyruvate + CoA + NAD+ <=> Acetyl-CoA + CO2 + NADH + H+ (R00209, EC 1.2.1.104). Catalysed by pyruvate dehydrogenase E1 component: aceE; dihydrolipoyl dehydrogenase: lpdA (QG404_05040); pyruvate dehydrogenase E2 component (dihydrolipoyllysine-residue acetyltransferase): aceF. Alternatively: 2 Reduced ferredoxin + Acetyl-CoA + CO2 + 2 H+ <=> 2 Oxidized ferredoxin + Pyruvate + CoA (R01196, EC 1.2.7.1). Catalysed by pyruvate-ferredoxin/flavodoxin oxidoreductase: nifJ (QG404_06030). Alternatively: Pyruvate + CoA + Oxidized flavodoxin <=> Acetyl-CoA + CO2 + Reduced flavodoxin (R10866, EC 1.2.8.1). Catalysed by pyruvate-ferredoxin/flavodoxin oxidoreductase: nifJ.
(4) Enzyme N6-(dihydrolipoyl)lysine <=> Enzyme N6-(lipoyl)lysine. Enzyme N6-(dihydrolipoyl)lysine + NAD+ <=> Enzyme N6-(lipoyl)lysine + NADH + H+ (R07618, EC 1.8.1.4). Catalysed by dihydrolipoyl dehydrogenase: lpdA.

Glycolysis (Embden-Meyerhof pathway), glucose => pyruvate (module M00001, partly present):
(1) alpha-D-Glucose => alpha-D-Glucose 6-phosphate. Reaction R01786 or R02189 or R09085.
(2) alpha-D-Glucose 6-phosphate <=> D-Fructose 6-phosphate (R13199, EC 5.3.1.9). Catalysed by glucose-6-phosphate isomerase: pgi (QG404_13595).
(3) D-Fructose 6-phosphate => D-Fructose 1,6-bisphosphate. ATP + D-Fructose 6-phosphate <=> ADP + D-Fructose 1,6-bisphosphate (R00756, EC 2.7.1.11). Catalysed by 6-phosphofructokinase 1: pfkA (QG404_01750).
(4) D-Fructose 1,6-bisphosphate <=> Glycerone phosphate + D-Glyceraldehyde 3-phosphate. Reaction R01068 (fbaA, fbaB), as in step 7 of module M00003.
(5) Glycerone phosphate <=> D-Glyceraldehyde 3-phosphate. Reaction R01015 (tpiA), as in step 6 of module M00003.
(6) D-Glyceraldehyde 3-phosphate <=> 3-Phospho-D-glyceroyl phosphate. Reaction R01061 (gapA), as in step 5 of module M00003.
(7) 3-Phospho-D-glyceroyl phosphate <=> 3-Phospho-D-glycerate. Reaction R01512 (pgk), as in step 4 of module M00003.
(8) 3-Phospho-D-glycerate <=> 2-Phospho-D-glycerate. Reaction R01518 (gpmA, gpmB), as in step 3 of module M00003.
(9) 2-Phospho-D-glycerate <=> Phosphoenolpyruvate. Reaction R00658 (eno), as in step 2 of module M00003.
(10) Phosphoenolpyruvate => Pyruvate. ATP + Pyruvate <=> ADP + Phosphoenolpyruvate (R00200, EC 2.7.1.40). Catalysed by pyruvate kinase: pykF (QG404_07930), pyk (QG404_08750).

Further reactions:
  alpha-D-Glucose 6-phosphate <=> beta-D-Glucose 6-phosphate (R02739, EC 5.1.3.15, 5.3.1.9). Catalysed by glucose-6-phosphate 1-epimerase: QG404_08120; glucose-6-phosphate isomerase: pgi.
  alpha-D-Glucose 6-phosphate <=> beta-D-Fructose 6-phosphate (R02740, EC 5.3.1.9). Catalysed by glucose-6-phosphate isomerase: pgi.
  Pyruvate <=> Phosphoenolpyruvate. ATP + Pyruvate + H2O <=> AMP + Phosphoenolpyruvate + Orthophosphate (R00199, EC 2.7.9.2). Catalysed by pyruvate, water dikinase: ppsA (QG404_07840).
  Acetate => Acetyl-CoA. ATP + Acetate + CoA <=> AMP + Diphosphate + Acetyl-CoA (R00235, EC 6.2.1.1). Catalysed by acetyl-CoA synthetase: acs (QG404_01280).
  Ethanol <=> Acetaldehyde. Ethanol + NAD+ <=> Acetaldehyde + NADH + H+ (R00754, EC 1.1.1.1). Catalysed by acetaldehyde dehydrogenase / alcohol dehydrogenase: adhE (QG404_08205).
  D-Glucose 1-phosphate => alpha-D-Glucose. D-Glucose 1-phosphate + H2O <=> alpha-D-Glucose + Orthophosphate (R00947, EC 3.1.3.10). Catalysed by glucose-1-phosphatase: agp (QG404_09980); glucose-1-phosphatase: yihX (QG404_14445).
  D-Glucose 1-phosphate <=> alpha-D-Glucose 6-phosphate (R00959, EC 5.4.2.2). Catalysed by phosphoglucomutase: pgm (QG404_10695).
  D-Glucose => alpha-D-Glucose 6-phosphate. Protein N(pi)-phospho-L-histidine + D-Glucose <=> Protein histidine + alpha-D-Glucose 6-phosphate (R02738, EC 2.7.1.199). Catalysed by sugar PTS system EIIA component: crr (QG404_05935).
  Salicin => Salicin 6-phosphate. Protein N(pi)-phospho-L-histidine + Salicin <=> Protein histidine + Salicin 6-phosphate (R04394, EC 2.7.1.-). Catalysed by sugar PTS system EIIA component: crr.
  Arbutin => Arbutin 6-phosphate. Protein N(pi)-phospho-L-histidine + Arbutin <=> Protein histidine + Arbutin 6-phosphate (R05132, EC 2.7.1.-). Catalysed by sugar PTS system EIIA component: crr.

Modules complete in this genome:
  Glycolysis, core module involving three-carbon compounds (M00002)
  Gluconeogenesis, oxaloacetate => fructose-6P (M00003)
  Pyruvate oxidation, pyruvate => acetyl-CoA (M00307)
